Starch and sucrose metabolism in Eubacterium rectale M104/1
Subsystem of Path2Models BMID000000142615, a genome-scale metabolic model of Eubacterium rectale M104/1. It holds 22 reactions and 27 genes.
The model assigns no subsystems; reactions are grouped by the KEGG pathway of their KEGG reaction, so a group may be only a fragment of its pathway. Arrows are two-way because the pipeline did not curate directions.

1. alpha-D-Glucose 6-phosphate ketol-isomerase, EC 5.3.1.9
   beta-D-fructofuranose 6-phosphate(2-) <=> alpha-D-glucose 6-phosphate(2-)  (intracellular)
   Genes: ERE_04380
   KEGG R02740

2. alpha-D-Glucose 1-phosphate 1,6-phosphomutase, EC 5.4.2.10, 5.4.2.2, 5.4.2.5, 5.4.2.6, 5.4.2.8
   alpha-D-glucose 6-phosphate(2-) <=> alpha-D-glucose 1-phosphate(2-)  (intracellular)
   Genes: ERE_08670
   KEGG R00959

3. ATP:alpha-D-glucose-1-phosphate adenylyltransferase, EC 2.7.7.27
   H(+) + ATP + alpha-D-glucose 1-phosphate(2-) <=> diphosphate(3-) + ADP-D-glucose  (intracellular)
   Genes: ERE_25020 or ERE_25030 or ERE_31000 or ERE_31010
   KEGG R00948

4. ADP-glucose:1,4-alpha-D-glucan 4-alpha-D-glucosyltransferase, EC 2.4.1.21
   linear maltodextrin + ADP <=> ADP-D-glucose + linear maltodextrin  (intracellular)
   Genes: ERE_31440 or ERE_32370
   KEGG R02421, R06049

5. 1,4-alpha-D-Glucan:1,4-alpha-D-glucan 6-alpha-D-(1,4-alpha-D-glucano)-transferase, EC 2.4.1.18
   linear maltodextrin <=> starch  (intracellular)
   Genes: ERE_01850
   KEGG R02110, R06186

6. 1,4-alpha-D-Glucan:orthophosphate alpha-D-glucosyltransferase, EC 2.4.1.1
   linear maltodextrin + alpha-D-glucose 1-phosphate(2-) <=> starch + phosphate  (intracellular)
   Genes: ERE_06940 or ERE_20620
   KEGG R02111, R06185

7. 1,4-alpha-D-Glucan glucohydrolase, EC 3.2.1.10, 3.2.1.3
   starch + H2O <=> starch + alpha-D-glucose  (intracellular)
   Genes: ERE_22040
   KEGG R01790, R01791

8. R09995
   alpha,alpha-trehalose <=> starch  (intracellular)
   Genes: ERE_11570 or ERE_28220
   KEGG R09995

9. ATP:alpha-D-glucose 6-phosphotransferase, EC 2.7.1.1, 2.7.1.2
   H(+) + alpha-D-glucose 6-phosphate(2-) + ADP <=> ATP + alpha-D-glucose  (intracellular)
   Genes: ERE_11290
   KEGG R01786

10. sucrose alpha-glucohydrolase, EC 3.2.1.20, 3.2.1.21, 3.2.1.22, 3.2.1.26, 3.2.1.48
   sucrose + H2O <=> beta-D-fructofuranose + alpha-D-glucose  (intracellular)
   Genes: ERE_24570 or ERE_03890 or ERE_04650
   KEGG R00802, R06088

11. D-Glucoside glucohydrolase, EC 3.2.1.21
   H2O + D-glucoside <=> a primary alcohol + alpha-D-glucose  (intracellular)
   Genes: ERE_09520 or ERE_20710
   KEGG R03527

12. maltose glucohydrolase, EC 3.2.1.20
   maltose + H2O <=> 2 alpha-D-glucose  (intracellular)
   Genes: ERE_24570 or ERE_28420
   KEGG R00028, R06084

13. Isomaltose 6-alpha-D-glucanohydrolase, EC 3.2.1.10, 3.2.1.21
   H2O + isomaltose <=> D-glucopyranose + alpha-D-glucose  (intracellular)
   Genes: ERE_22040
   KEGG R01718

14. alpha-D-Glucose 6-phosphate phosphohydrolase, EC 3.1.3.9
   H2O + alpha-D-glucose 6-phosphate(2-) <=> phosphate + alpha-D-glucose  (intracellular)
   Genes: ERE_11290
   KEGG R01788

15. 1,4-alpha-D-Glucan:1,4-alpha-D-glucan 4-alpha-D-glycosyltransferase, EC 2.4.1.25
   maltose <=> D-glucopyranose + linear maltodextrin  (intracellular)
   Genes: ERE_28420 or ERE_24570
   KEGG R05196, R06069

16. ATP:D-fructose 6-phosphotransferase, EC 2.7.1.1, 2.7.1.4
   H(+) + ADP + beta-D-fructofuranose 6-phosphate(2-) <=> beta-D-fructofuranose + ATP  (intracellular)
   Genes: ERE_03900 or ERE_04660 or ERE_17280
   KEGG R00760, R00867

17. Sucrose 6-phosphate fructohydrolase, EC 3.2.1.26, 3.2.1.-
   H2O + Sucrose 6-phosphate <=> beta-D-fructofuranose + alpha-D-glucose 6-phosphate(2-)  (intracellular)
   Genes: ERE_03890 or ERE_04650
   KEGG R03921

18. sucrose:phosphate alpha-D-glucosyltransferase, EC 2.4.1.7
   sucrose + phosphate <=> beta-D-fructofuranose + alpha-D-glucose 1-phosphate(2-)  (intracellular)
   Genes: ERE_24700
   KEGG R00803, R06034

19. 1,4-beta-D-Glucan glucohydrolase, EC 3.2.1.21
   H2O + Cellulose <=> beta-D-glucose + Cellulose  (intracellular)
   Genes: ERE_09520 or ERE_20710
   KEGG R02887, R06077

20. cellobiose glucohydrolase, EC 3.2.1.21
   H2O + cellobiose <=> 2 beta-D-glucose  (intracellular)
   Genes: ERE_09520 or ERE_20710
   KEGG R00026

21. 1,4-(1,3;1,4)-beta-D-Glucan 4-glucanohydrolase, EC 3.2.1.4, 3.2.1.91
   H2O + Cellulose <=> cellobiose + Cellulose  (intracellular)
   Genes: ERE_23730
   KEGG R02886

22. D-xylose xylohydrolase, EC 3.2.1.37
   H2O + 1,4-beta-D-Xylan <=> D-xylose + 1,4-beta-D-Xylan  (intracellular)
   Genes: ERE_20730
   KEGG R01433, R06203

Genes: ERE_04380, ERE_08670, ERE_11290, ERE_03900, ERE_04660, ERE_17280, ERE_09520, ERE_20710, ERE_20730, ERE_03890, ERE_04650, ERE_24570, ERE_23730, ERE_25020, ERE_25030, ERE_31000, ERE_31010, ERE_01850, ERE_28420, ERE_06940, ERE_20620, ERE_31440, ERE_32370, ERE_24700, ERE_22040, ERE_11570, ERE_28220